A KEGG organism pathway
Organism: Polynucleobacter sp. TUM22923 (Prokaryotes > Bacteria > Betaproteobacteria > Polynucleobacter)
The steps and any description are KEGG's general ones. This genome's genes are matched to them by orthology.
Only part of this genome's gene assignments is listed here. (part 3 of 5)

[Reaction sequence 34]
(2) L-Citrulline + L-Aspartate <=> N-(L-Arginino)succinate. ATP + L-Citrulline + L-Aspartate <=> AMP + Diphosphate + N-(L-Arginino)succinate (R01954, EC 6.3.4.5). Catalysed by argininosuccinate synthase: argG (TUM22923_14870).
(3) N-(L-Arginino)succinate <=> L-Arginine + Fumarate. N-(L-Arginino)succinate <=> Fumarate + L-Arginine (R01086, EC 4.3.2.1). Catalysed by argininosuccinate lyase: argH (TUM22923_04360).

[Reaction sequence 35 (genes listed for only part of it)]
(1) D-Glucose 1-phosphate <=> dTDP-glucose. dTTP + D-Glucose 1-phosphate <=> Diphosphate + dTDP-glucose (R02328, EC 2.7.7.24). Catalysed by glucose-1-phosphate thymidylyltransferase: rmlA_1 (TUM22923_02490), rmlA_2 (TUM22923_18240).
(2) dTDP-glucose <=> dTDP-4-oxo-6-deoxy-D-glucose. dTDP-glucose <=> dTDP-4-oxo-6-deoxy-D-glucose + H2O (R06513, EC 4.2.1.46). Catalysed by dTDP-glucose 4,6-dehydratase: rmlB_1 (TUM22923_02470), rmlB_2 (TUM22923_18250).
(3) dTDP-4-oxo-6-deoxy-D-glucose <=> dTDP-4-dehydro-beta-L-rhamnose (R06514, EC 5.1.3.13). Catalysed by dTDP-4-dehydrorhamnose 3,5-epimerase: rfbC-2 (TUM22923_02500), rmlC (TUM22923_18230).
(4) dTDP-4-dehydro-beta-L-rhamnose <=> dTDP-L-rhamnose. Reaction R02777.

[Reaction sequence 36]
(1) D-Fructose 6-phosphate <=> D-Mannose 6-phosphate. D-Mannose 6-phosphate <=> D-Fructose 6-phosphate (R00772, EC 5.3.1.8). Catalysed by mannose-1-phosphate guanylyltransferase / mannose-6-phosphate isomerase: xanB (TUM22923_02530).
(2) D-Mannose 6-phosphate <=> D-Mannose 1-phosphate (R01818, EC 5.4.2.8). Catalysed by phosphomannomutase / phosphoglucomutase: pgm (TUM22923_05920).
(3) D-Mannose 1-phosphate <=> GDP-mannose. GTP + D-Mannose 1-phosphate <=> Diphosphate + GDP-mannose (R00885, EC 2.7.7.13). Catalysed by mannose-1-phosphate guanylyltransferase / mannose-6-phosphate isomerase: xanB.

[Reaction sequence 37]
(1) L-Glutamate <=> gamma-L-Glutamyl-L-cysteine. ATP + L-Glutamate + L-Cysteine <=> ADP + Orthophosphate + gamma-L-Glutamyl-L-cysteine (R00894, EC 6.3.2.2). Catalysed by glutamate---cysteine ligase: gshA (TUM22923_16960).
(2) gamma-L-Glutamyl-L-cysteine <=> Glutathione. ATP + gamma-L-Glutamyl-L-cysteine + Glycine <=> ADP + Orthophosphate + Glutathione (R00497, EC 6.3.2.3). Catalysed by glutathione synthase: gshB (TUM22923_16950).

[Reaction sequence 38 (genes listed for only part of it)]
(1) 1,6-Anhydro-N-acetyl-beta-muramate <=> N-Acetylmuramic acid 6-phosphate. ATP + 1,6-Anhydro-N-acetyl-beta-muramate + H2O <=> ADP + N-Acetylmuramic acid 6-phosphate (R12755, EC 2.7.1.170). Catalysed by anhydro-N-acetylmuramic acid kinase: anmK (TUM22923_16220).
(2) N-Acetylmuramic acid 6-phosphate <=> N-Acetylmuramate. N-Acetylmuramic acid 6-phosphate + H2O <=> N-Acetylmuramate + Orthophosphate (R11785, EC 3.1.3.105). Catalysed by N-acetyl-D-muramate 6-phosphate phosphatase: gph-1 (TUM22923_12920).
(3) N-Acetylmuramate <=> N-Acetylmuramic acid alpha-1-phosphate. Reaction R11024.
(4) N-Acetylmuramic acid alpha-1-phosphate <=> UDP-N-acetylmuramate. Reaction R11025.

[Reaction sequence 39 (genes listed for only part of it)]
(1) UDP-N-acetyl-alpha-D-glucosamine <=> UDP-3-O-(3-hydroxytetradecanoyl)-N-acetylglucosamine. (3R)-3-Hydroxytetradecanoyl-[acyl-carrier protein] + UDP-N-acetyl-alpha-D-glucosamine <=> Acyl-carrier protein + UDP-3-O-(3-hydroxytetradecanoyl)-N-acetylglucosamine (R04567, EC 2.3.1.129). Catalysed by UDP-N-acetylglucosamine acyltransferase: lpxA (TUM22923_11110).
(2) UDP-3-O-(3-hydroxytetradecanoyl)-N-acetylglucosamine <=> UDP-3-O-(3-hydroxytetradecanoyl)-D-glucosamine. UDP-3-O-(3-hydroxytetradecanoyl)-N-acetylglucosamine + H2O <=> UDP-3-O-(3-hydroxytetradecanoyl)-D-glucosamine + Acetate (R04587, EC 3.5.1.108). Catalysed by UDP-3-O-[3-hydroxymyristoyl] N-acetylglucosamine deacetylase: lpxC (TUM22923_01710).
(3) UDP-3-O-(3-hydroxytetradecanoyl)-D-glucosamine <=> UDP-2,3-bis(3-hydroxytetradecanoyl)glucosamine. UDP-3-O-(3-hydroxytetradecanoyl)-D-glucosamine + (3R)-3-Hydroxytetradecanoyl-[acyl-carrier protein] <=> UDP-2,3-bis(3-hydroxytetradecanoyl)glucosamine + Acyl-carrier protein (R04550, EC 2.3.1.191). Catalysed by UDP-3-O-[3-hydroxymyristoyl] glucosamine N-acyltransferase: lpxD (TUM22923_11130).
(4) UDP-2,3-bis(3-hydroxytetradecanoyl)glucosamine <=> Lipid X. UDP-2,3-bis(3-hydroxytetradecanoyl)glucosamine + H2O <=> UMP + Lipid X (R04549, EC 3.6.1.54). Catalysed by UDP-2,3-diacylglucosamine hydrolase: lpxH (TUM22923_07540).
(5) UDP-2,3-bis(3-hydroxytetradecanoyl)glucosamine + Lipid X <=> Lipid A disaccharide. UDP-2,3-bis(3-hydroxytetradecanoyl)glucosamine + Lipid X <=> UDP + Lipid A disaccharide (R04606, EC 2.4.1.182). Catalysed by lipid-A-disaccharide synthase: lpxB (TUM22923_11100).
(6) Lipid A disaccharide <=> 2,3,2'3'-Tetrakis(3-hydroxytetradecanoyl)-D-glucosaminyl-1,6-beta-D-glucosamine 1,4'-bisphosphate. ATP + Lipid A disaccharide <=> ADP + 2,3,2'3'-Tetrakis(3-hydroxytetradecanoyl)-D-glucosaminyl-1,6-beta-D-glucosamine 1,4'-bisphosphate (R04657, EC 2.7.1.130). Catalysed by tetraacyldisaccharide 4'-kinase: lpxK (TUM22923_02930).
(7) 2,3,2'3'-Tetrakis(3-hydroxytetradecanoyl)-D-glucosaminyl-1,6-beta-D-glucosamine 1,4'-bisphosphate <=> 3-Deoxy-D-manno-octulosonyl-lipid IV(A). 2,3,2'3'-Tetrakis(3-hydroxytetradecanoyl)-D-glucosaminyl-1,6-beta-D-glucosamine 1,4'-bisphosphate + CMP-3-deoxy-D-manno-octulosonate <=> 3-Deoxy-D-manno-octulosonyl-lipid IV(A) + CMP (R04658, EC 2.4.99.12). Catalysed by 3-deoxy-D-manno-octulosonic-acid transferase: waaA (TUM22923_15270).
(8) 3-Deoxy-D-manno-octulosonyl-lipid IV(A) <=> KDO2-lipid IVA. 3-Deoxy-D-manno-octulosonyl-lipid IV(A) + CMP-3-deoxy-D-manno-octulosonate <=> KDO2-lipid IVA + CMP (R05074, EC 2.4.99.13). Catalysed by 3-deoxy-D-manno-octulosonic-acid transferase: waaA.
(9) KDO2-lipid IVA <=> Lauroyl-KDO2-lipid IV(A). Dodecanoyl-[acyl-carrier protein] + KDO2-lipid IVA <=> Lauroyl-KDO2-lipid IV(A) + Acyl-carrier protein (R05146, EC 2.3.1.241). Catalysed by Kdo2-lipid IVA lauroyltransferase/acyltransferase: TUM22923_17450, TUM22923_17710.
(10) Lauroyl-KDO2-lipid IV(A) <=> KDO2-lipid A. Reaction R05075.

[Reaction sequence 40 (genes listed for only part of it)]
(1) alpha-D-Glucose <=> alpha-D-Glucose 6-phosphate. Reaction R01786 or R02189 or R09085.
(2) alpha-D-Glucose 6-phosphate <=> D-Fructose 6-phosphate (R13199, EC 5.3.1.9). Catalysed by glucose-6-phosphate isomerase: pgi (TUM22923_05930).
(3) D-Fructose 6-phosphate <=> D-Fructose 1,6-bisphosphate. Reaction R00756 or R05805.
(4) D-Fructose 1,6-bisphosphate <=> Glycerone phosphate + D-Glyceraldehyde 3-phosphate. Reaction R01068 (cbbA), as in step 7 of reaction sequence 6.
(5) Glycerone phosphate <=> D-Glyceraldehyde 3-phosphate. Reaction R01015 (tpiA), as in step 6 of reaction sequence 6.
(6) D-Glyceraldehyde 3-phosphate <=> 3-Phospho-D-glyceroyl phosphate. Reaction R01061 (gap), as in step 5 of reaction sequence 6.
(7) 3-Phospho-D-glyceroyl phosphate <=> 3-Phospho-D-glycerate. Reaction R01512 (pgk), as in step 4 of reaction sequence 6.
(8) 3-Phospho-D-glycerate <=> 2-Phospho-D-glycerate. Reaction R01518 (gpmA, gpmB), as in step 3 of reaction sequence 6.
(9) 2-Phospho-D-glycerate <=> Phosphoenolpyruvate. Reaction R00658 (eno), as in step 2 of reaction sequence 6.
(10) Phosphoenolpyruvate <=> Pyruvate. ATP + Pyruvate <=> ADP + Phosphoenolpyruvate (R00200, EC 2.7.1.40). Catalysed by pyruvate kinase: TUM22923_09550.

[Reaction sequence 41 (genes listed for only part of it)]
(1) D-Glyceraldehyde 3-phosphate + Pyruvate <=> 1-Deoxy-D-xylulose 5-phosphate. Pyruvate + D-Glyceraldehyde 3-phosphate <=> 1-Deoxy-D-xylulose 5-phosphate + CO2 (R05636, EC 2.2.1.7). Catalysed by 1-deoxy-D-xylulose-5-phosphate synthase: dxs (TUM22923_14470).
(2) 1-Deoxy-D-xylulose 5-phosphate <=> 2-C-Methyl-D-erythritol 4-phosphate. 2-C-Methyl-D-erythritol 4-phosphate + NADP+ <=> 1-Deoxy-D-xylulose 5-phosphate + NADPH + H+ (R05688, EC 1.1.1.267). Catalysed by 1-deoxy-D-xylulose-5-phosphate reductoisomerase: dxr (TUM22923_11170).
(3) 2-C-Methyl-D-erythritol 4-phosphate <=> 4-(Cytidine 5'-diphospho)-2-C-methyl-D-erythritol. 2-C-Methyl-D-erythritol 4-phosphate + CTP <=> 4-(Cytidine 5'-diphospho)-2-C-methyl-D-erythritol + Diphosphate (R05633, EC 2.7.7.60). Catalysed by 2-C-methyl-D-erythritol 4-phosphate cytidylyltransferase: ispD (TUM22923_08140).
(4) 4-(Cytidine 5'-diphospho)-2-C-methyl-D-erythritol <=> 2-Phospho-4-(cytidine 5'-diphospho)-2-C-methyl-D-erythritol. 4-(Cytidine 5'-diphospho)-2-C-methyl-D-erythritol + ATP <=> 2-Phospho-4-(cytidine 5'-diphospho)-2-C-methyl-D-erythritol + ADP (R05634, EC 2.7.1.148). Catalysed by 4-diphosphocytidyl-2-C-methyl-D-erythritol kinase: ispE (TUM22923_16590).
(5) 2-Phospho-4-(cytidine 5'-diphospho)-2-C-methyl-D-erythritol <=> 2-C-Methyl-D-erythritol 2,4-cyclodiphosphate. 2-Phospho-4-(cytidine 5'-diphospho)-2-C-methyl-D-erythritol <=> 2-C-Methyl-D-erythritol 2,4-cyclodiphosphate + CMP (R05637, EC 4.6.1.12). Catalysed by 2-C-methyl-D-erythritol 2,4-cyclodiphosphate synthase: ispF (TUM22923_08150).
(6) 2-C-Methyl-D-erythritol 2,4-cyclodiphosphate <=> 1-Hydroxy-2-methyl-2-butenyl 4-diphosphate. 2-C-Methyl-D-erythritol 2,4-cyclodiphosphate + 2 Reduced ferredoxin <=> 1-Hydroxy-2-methyl-2-butenyl 4-diphosphate + H2O + 2 Oxidized ferredoxin (R08689, EC 1.17.7.1). Catalysed by (E)-4-hydroxy-3-methylbut-2-enyl-diphosphate synthase: ispG (TUM22923_09730). Alternatively: 1-Hydroxy-2-methyl-2-butenyl 4-diphosphate + H2O + Oxidized flavodoxin <=> 2-C-Methyl-D-erythritol 2,4-cyclodiphosphate + Reduced flavodoxin (R10859, EC 1.17.7.3). Catalysed by (E)-4-hydroxy-3-methylbut-2-enyl-diphosphate synthase: ispG.
(7) 1-Hydroxy-2-methyl-2-butenyl 4-diphosphate <=> Isopentenyl diphosphate. 1-Hydroxy-2-methyl-2-butenyl 4-diphosphate + 2 Reduced ferredoxin + 2 H+ <=> Isopentenyl diphosphate + 2 Oxidized ferredoxin + H2O (R05884, EC 1.17.7.4). Catalysed by 4-hydroxy-3-methylbut-2-en-1-yl diphosphate reductase: ispH1 (TUM22923_14690).
(8) Isopentenyl diphosphate <=> Dimethylallyl diphosphate. Reaction R01123.

[Reaction sequence 42 (genes listed for only part of it)]
(1) L-Aspartate <=> 4-Phospho-L-aspartate. Reaction R00480 (ask), as in step 1 of reaction sequence 7.
(2) 4-Phospho-L-aspartate <=> L-Aspartate 4-semialdehyde. Reaction R02291 (asd), as in step 2 of reaction sequence 7.
(3) L-Aspartate 4-semialdehyde <=> L-Homoserine. Reaction R01773 (hom), as in step 3 of reaction sequence 15. Alternatively: Reaction R01775 (hom), as in step 3 of reaction sequence 15.
(4) L-Homoserine <=> O-Succinyl-L-homoserine. Succinyl-CoA + L-Homoserine <=> CoA + O-Succinyl-L-homoserine (R01777, EC 2.3.1.46). Catalysed by homoserine O-acetyltransferase/O-succinyltransferase: metX (TUM22923_17510).
(5) O-Succinyl-L-homoserine <=> L-Cystathionine. Reaction R03260.
(6) From the product of step 3: L-Homoserine <=> O-Phospho-L-homoserine. Reaction R01771 (thrB), as in step 4 of reaction sequence 15.
(7) O-Phospho-L-homoserine <=> L-Cystathionine. Reaction R13363.
(8) L-Cystathionine <=> L-Homocysteine. Reaction R01286.
(9) L-Homocysteine <=> L-Methionine. 5-Methyltetrahydrofolate + L-Homocysteine <=> Tetrahydrofolate + L-Methionine (R00946, EC 2.1.1.13). Catalysed by 5-methyltetrahydrofolate--homocysteine methyltransferase: metH1 (TUM22923_17200), metH2 (TUM22923_17210).

[Reaction sequence 43 (genes listed for only part of it)]
(1) GTP <=> 2,5-Diamino-6-(5-phospho-D-ribosylamino)pyrimidin-4(3H)-one. GTP + 4 H2O <=> Formate + 2,5-Diamino-6-(5-phospho-D-ribosylamino)pyrimidin-4(3H)-one + 2 Orthophosphate (R00425, EC 3.5.4.25). Catalysed by 3,4-dihydroxy 2-butanone 4-phosphate synthase / GTP cyclohydrolase II: ribB (TUM22923_02700).
(2) 2,5-Diamino-6-(5-phospho-D-ribosylamino)pyrimidin-4(3H)-one <=> 5-Amino-6-(5'-phosphoribosylamino)uracil. 2,5-Diamino-6-(5-phospho-D-ribosylamino)pyrimidin-4(3H)-one + H2O <=> 5-Amino-6-(5'-phosphoribosylamino)uracil + Ammonia (R03459, EC 3.5.4.26). Catalysed by diaminohydroxyphosphoribosylaminopyrimidine deaminase / 5-amino-6-(5-phosphoribosylamino)uracil reductase: ribD (TUM22923_02750).
(3) 5-Amino-6-(5'-phosphoribosylamino)uracil <=> 5-Amino-6-(5'-phospho-D-ribitylamino)uracil. 5-Amino-6-(5'-phospho-D-ribitylamino)uracil + NADP+ <=> 5-Amino-6-(5'-phosphoribosylamino)uracil + NADPH + H+ (R03458, EC 1.1.1.193). Catalysed by diaminohydroxyphosphoribosylaminopyrimidine deaminase / 5-amino-6-(5-phosphoribosylamino)uracil reductase: ribD.
(4) 5-Amino-6-(5'-phospho-D-ribitylamino)uracil <=> 5-Amino-6-(1-D-ribitylamino)uracil. Reaction R07280.
(5) New starting compound: D-Ribulose 5-phosphate <=> L-3,4-Dihydroxybutan-2-one 4-phosphate. D-Ribulose 5-phosphate <=> L-3,4-Dihydroxybutan-2-one 4-phosphate + Formate (R07281, EC 4.1.99.12). Catalysed by 3,4-dihydroxy 2-butanone 4-phosphate synthase / GTP cyclohydrolase II: ribB.
(6) 5-Amino-6-(1-D-ribitylamino)uracil + L-3,4-Dihydroxybutan-2-one 4-phosphate <=> 6,7-Dimethyl-8-(D-ribityl)lumazine. 5-Amino-6-(1-D-ribitylamino)uracil + L-3,4-Dihydroxybutan-2-one 4-phosphate <=> 6,7-Dimethyl-8-(D-ribityl)lumazine + 2 H2O + Orthophosphate (R04457, EC 2.5.1.78). Catalysed by 6,7-dimethyl-8-ribityllumazine synthase: ribH (TUM22923_02690).
(7) 6,7-Dimethyl-8-(D-ribityl)lumazine <=> Riboflavin. 2 6,7-Dimethyl-8-(D-ribityl)lumazine <=> Riboflavin + 5-Amino-6-(1-D-ribitylamino)uracil (R00066, EC 2.5.1.9). Catalysed by riboflavin synthase: ribE (TUM22923_02760).
(8) Riboflavin <=> FMN. Reaction R00549.
(9) FMN <=> FAD. Reaction R00161.

[Reaction sequence 44]
(1) L-Glutamine <=> Carbamoyl phosphate. 2 ATP + L-Glutamine + HCO3- + H2O <=> 2 ADP + Orthophosphate + L-Glutamate + Carbamoyl phosphate (R00575, EC 6.3.5.5). Catalysed by carbamoyl-phosphate synthase large subunit: carB (TUM22923_06690); carbamoyl-phosphate synthase small subunit: carA (TUM22923_06680).
(2) Carbamoyl phosphate <=> N-Carbamoyl-L-aspartate. Carbamoyl phosphate + L-Aspartate <=> Orthophosphate + N-Carbamoyl-L-aspartate (R01397, EC 2.1.3.2). Catalysed by aspartate carbamoyltransferase catalytic subunit: pyrB (TUM22923_02430).
(3) N-Carbamoyl-L-aspartate <=> (S)-Dihydroorotate. (S)-Dihydroorotate + H2O <=> N-Carbamoyl-L-aspartate (R01993, EC 3.5.2.3). Catalysed by dihydroorotase: pyrC (TUM22923_16280).
(4) (S)-Dihydroorotate <=> Orotate. (S)-Dihydroorotate + Quinone <=> Orotate + Hydroquinone (R01868, EC 1.3.5.2). Catalysed by dihydroorotate dehydrogenase: pyrD (TUM22923_09160).
(5) Orotate + 5-Phospho-alpha-D-ribose 1-diphosphate <=> Orotidine 5'-phosphate. Orotidine 5'-phosphate + Diphosphate <=> Orotate + 5-Phospho-alpha-D-ribose 1-diphosphate (R01870, EC 2.4.2.10). Catalysed by orotate phosphoribosyltransferase: pyrE (TUM22923_17470).
(6) Orotidine 5'-phosphate <=> UMP. Orotidine 5'-phosphate <=> UMP + CO2 (R00965, EC 4.1.1.23). Catalysed by orotidine-5'-phosphate decarboxylase: pyrF (TUM22923_02150).

[Reaction sequence 45 (genes listed for only part of it)]
(1) Chorismate <=> 4-Hydroxybenzoate. 4-Hydroxybenzoate + Pyruvate <=> Chorismate (R01302, EC 4.1.3.40). Catalysed by chorismate lyase: ubiC (TUM22923_04390).
(2) 4-Hydroxybenzoate + all-trans-Polyprenyl diphosphate <=> 4-Hydroxy-3-polyprenylbenzoate. all-trans-Polyprenyl diphosphate + 4-Hydroxybenzoate <=> 4-Hydroxy-3-polyprenylbenzoate + Diphosphate (R05000, EC 2.5.1.39). Catalysed by 4-hydroxybenzoate polyprenyltransferase: ubiA (TUM22923_15200).
(3) 4-Hydroxy-3-polyprenylbenzoate <=> 2-Polyprenylphenol. Reaction R04985.
(4) 2-Polyprenylphenol <=> 2-Polyprenyl-6-hydroxyphenol. Reaction R08768.
(5) 2-Polyprenyl-6-hydroxyphenol <=> 2-Polyprenyl-6-methoxyphenol. 2-Polyprenyl-6-hydroxyphenol + S-Adenosyl-L-methionine <=> 2-Polyprenyl-6-methoxyphenol + S-Adenosyl-L-homocysteine (R08769, EC 2.1.1.222). Catalysed by 2-polyprenyl-6-hydroxyphenyl methylase / 3-demethylubiquinone-9 3-methyltransferase: ubiG (TUM22923_12910).
(6) 2-Polyprenyl-6-methoxyphenol <=> 2-Methoxy-6-all-trans-polyprenyl-1,4-benzoquinol. 2-Polyprenyl-6-methoxyphenol + Oxygen <=> 2-Methoxy-6-all-trans-polyprenyl-1,4-benzoquinol + H2O (R12658, EC 1.14.13.-). Catalysed by 2-octaprenyl-6-methoxyphenol hydroxylase: ubiH (TUM22923_16140).
(7) 2-Methoxy-6-all-trans-polyprenyl-1,4-benzoquinol <=> 5-Methoxy-2-methyl-3-(all-trans-polyprenyl)benzene-1,4-diol. S-Adenosyl-L-methionine + 2-Methoxy-6-all-trans-polyprenyl-1,4-benzoquinol <=> S-Adenosyl-L-homocysteine + 5-Methoxy-2-methyl-3-(all-trans-polyprenyl)benzene-1,4-diol (R09737, EC 2.1.1.201). Catalysed by demethylmenaquinone methyltransferase / 2-methoxy-6-polyprenyl-1,4-benzoquinol methylase: ubiE (TUM22923_16370).
(8) 5-Methoxy-2-methyl-3-(all-trans-polyprenyl)benzene-1,4-diol <=> 3-Demethylubiquinol. Reaction R12067.
(9) 3-Demethylubiquinol <=> Ubiquinol. S-Adenosyl-L-methionine + 3-Demethylubiquinol <=> S-Adenosyl-L-homocysteine + Ubiquinol (R12657, EC 2.1.1.64). Catalysed by 2-polyprenyl-6-hydroxyphenyl methylase / 3-demethylubiquinone-9 3-methyltransferase: ubiG.

[Reaction sequence 46 (genes listed for only part of it)]
(1) Malonyl-[acyl-carrier protein] <=> Malonyl-[acp] methyl ester. Reaction R09543.
(2) Malonyl-[acp] methyl ester <=> 3-Ketoglutaryl-[acp] methyl ester. Malonyl-[acp] methyl ester + Malonyl-[acyl-carrier protein] <=> 3-Ketoglutaryl-[acp] methyl ester + CO2 + Acyl-carrier protein (R10115, EC 2.3.1.179). Catalysed by 3-oxoacyl-[acyl-carrier-protein] synthase II: fabF.
(3) 3-Ketoglutaryl-[acp] methyl ester <=> 3-Hydroxyglutaryl-[acp] methyl ester. Reaction R10116.
(4) 3-Hydroxyglutaryl-[acp] methyl ester <=> Enoylglutaryl-[acp] methyl ester. 3-Hydroxyglutaryl-[acp] methyl ester <=> Enoylglutaryl-[acp] methyl ester + H2O (R10117, EC 4.2.1.59). Catalysed by 3-hydroxyacyl-[acyl-carrier-protein] dehydratase: fabZ.
(5) Enoylglutaryl-[acp] methyl ester <=> Glutaryl-[acp] methyl ester. Enoylglutaryl-[acp] methyl ester + NADPH + H+ <=> Glutaryl-[acp] methyl ester + NADP+ (R10118, EC 1.3.1.10). Catalysed by enoyl-[acyl-carrier protein] reductase I: fabI.
(6) Glutaryl-[acp] methyl ester <=> 3-Ketopimeloyl-[acp] methyl ester. Glutaryl-[acp] methyl ester + Malonyl-[acyl-carrier protein] <=> 3-Ketopimeloyl-[acp] methyl ester + CO2 + Acyl-carrier protein (R10119, EC 2.3.1.179). Catalysed by 3-oxoacyl-[acyl-carrier-protein] synthase II: fabF.
(7) 3-Ketopimeloyl-[acp] methyl ester <=> 3-Hydroxypimeloyl-[acp] methyl ester. Reaction R10120.
(8) 3-Hydroxypimeloyl-[acp] methyl ester <=> Enoylpimeloyl-[acp] methyl ester. 3-Hydroxypimeloyl-[acp] methyl ester <=> Enoylpimeloyl-[acp] methyl ester + H2O (R10121, EC 4.2.1.59). Catalysed by 3-hydroxyacyl-[acyl-carrier-protein] dehydratase: fabZ.
(9) Enoylpimeloyl-[acp] methyl ester <=> Pimeloyl-[acyl-carrier protein] methyl ester. Enoylpimeloyl-[acp] methyl ester + NADPH + H+ <=> Pimeloyl-[acyl-carrier protein] methyl ester + NADP+ (R10122, EC 1.3.1.10). Catalysed by enoyl-[acyl-carrier protein] reductase I: fabI.
(10) Pimeloyl-[acyl-carrier protein] methyl ester <=> Pimeloyl-[acyl-carrier protein]. Reaction R09725.

[Reaction sequence 47 (genes listed for only part of it)]
(1) D-Erythrose 4-phosphate <=> 4-Phospho-D-erythronate. Reaction R01825.
(2) 4-Phospho-D-erythronate <=> 2-Oxo-3-hydroxy-4-phosphobutanoate. Reaction R04210.
(3) 2-Oxo-3-hydroxy-4-phosphobutanoate <=> O-Phospho-4-hydroxy-L-threonine. O-Phospho-4-hydroxy-L-threonine + 2-Oxoglutarate <=> 2-Oxo-3-hydroxy-4-phosphobutanoate + L-Glutamate (R05085, EC 2.6.1.52). Catalysed by phosphoserine aminotransferase: serC-1 (TUM22923_12880).
(4) O-Phospho-4-hydroxy-L-threonine <=> 2-Amino-3-oxo-4-phosphonooxybutyrate. O-Phospho-4-hydroxy-L-threonine + NAD+ <=> 2-Amino-3-oxo-4-phosphonooxybutyrate + NADH + H+ (R05681, EC 1.1.1.262). Catalysed by 4-hydroxythreonine-4-phosphate dehydrogenase: pdxA (TUM22923_16070).
(5) 2-Amino-3-oxo-4-phosphonooxybutyrate <=> 3-Amino-2-oxopropyl phosphate. 2-Amino-3-oxo-4-phosphonooxybutyrate <=> 3-Amino-2-oxopropyl phosphate + CO2 (R07406, EC 1.1.1.262). Catalysed by 4-hydroxythreonine-4-phosphate dehydrogenase: pdxA.
(6) 3-Amino-2-oxopropyl phosphate <=> Pyridoxine phosphate. 3-Amino-2-oxopropyl phosphate + 1-Deoxy-D-xylulose 5-phosphate <=> Pyridoxine phosphate + Orthophosphate + 2 H2O (R05838, EC 2.6.99.2). Catalysed by pyridoxine 5-phosphate synthase: pdxJ (TUM22923_12250).
(7) Pyridoxine phosphate <=> Pyridoxal phosphate. Reaction R00278.

[Reaction sequence 48 (genes listed for only part of it)]
(1) GTP <=> (8S)-3',8-Cyclo-7,8-dihydroguanosine 5'-triphosphate. GTP + S-Adenosyl-L-methionine + Reduced acceptor <=> (8S)-3',8-Cyclo-7,8-dihydroguanosine 5'-triphosphate + 5'-Deoxyadenosine + L-Methionine + Acceptor (R09394, EC 4.1.99.22). Catalysed by GTP 3',8-cyclase: moaA (TUM22923_12460).
(2) (8S)-3',8-Cyclo-7,8-dihydroguanosine 5'-triphosphate <=> Precursor Z. (8S)-3',8-Cyclo-7,8-dihydroguanosine 5'-triphosphate + H2O <=> Precursor Z + Diphosphate (R11372, EC 4.6.1.17). Catalysed by cyclic pyranopterin monophosphate synthase: moaC (TUM22923_15540).
(3) Precursor Z <=> Molybdopterin. Precursor Z + 2 Thiocarboxy-[sulfur-carrier protein] <=> Molybdopterin + 2 Sulfur-carrier protein (R09395, EC 2.8.1.12). Catalysed by molybdopterin synthase catalytic subunit: moaE (TUM22923_11930).
(4) Molybdopterin <=> Adenylated molybdopterin. ATP + Molybdopterin <=> Diphosphate + Adenylated molybdopterin (R09726, EC 2.7.7.75). Catalysed by molybdopterin adenylyltransferase: mogA (TUM22923_12570).
(5) Adenylated molybdopterin <=> Molybdoenzyme molybdenum cofactor. Reaction R09735.

[Reaction sequence 49 (genes listed for only part of it)]
(1) D-Glucose 1-phosphate <=> CDP-glucose. CTP + D-Glucose 1-phosphate <=> Diphosphate + CDP-glucose (R00956, EC 2.7.7.33). Catalysed by glucose-1-phosphate cytidylyltransferase: ddhA (TUM22923_18160).
(2) CDP-glucose <=> CDP-4-dehydro-6-deoxy-D-glucose. CDP-glucose <=> CDP-4-dehydro-6-deoxy-D-glucose + H2O (R02426, EC 4.2.1.45). Catalysed by CDP-glucose 4,6-dehydratase: ddhB (TUM22923_18150).
(3) CDP-4-dehydro-6-deoxy-D-glucose <=> CDP-4-dehydro-3,6-dideoxy-D-glucose. CDP-4-dehydro-3,6-dideoxy-D-glucose + NAD+ + H2O <=> CDP-4-dehydro-6-deoxy-D-glucose + NADH + H+ (R03391, EC 1.17.1.1). Catalysed by CDP-4-dehydro-6-deoxyglucose reductase, E3: ascD (TUM22923_14670); CDP-4-dehydro-6-deoxyglucose reductase, E1: rfbH (TUM22923_18140). Alternatively: CDP-4-dehydro-3,6-dideoxy-D-glucose + NADP+ + H2O <=> CDP-4-dehydro-6-deoxy-D-glucose + NADPH + H+ (R03392, EC 1.17.1.1). Catalysed by CDP-4-dehydro-6-deoxyglucose reductase, E3: ascD; CDP-4-dehydro-6-deoxyglucose reductase, E1: rfbH.
(4) CDP-4-dehydro-3,6-dideoxy-D-glucose <=> CDP-3,6-dideoxy-D-glucose. Reaction R04265.
(5) CDP-3,6-dideoxy-D-glucose <=> CDP-3,6-dideoxy-D-mannose. Reaction R04266.

[Reaction sequence 50 (genes listed for only part of it)]
(1) Tetrahydrofolate <=> 5,10-Methylenetetrahydrofolate. 5,10-Methylenetetrahydrofolate + Glycine + H2O <=> Tetrahydrofolate + L-Serine (R00945, EC 2.1.2.1). Catalysed by glycine hydroxymethyltransferase: glyA1 (TUM22923_02840).
(2) 5,10-Methylenetetrahydrofolate <=> 5,10-Methenyltetrahydrofolate. 5,10-Methylenetetrahydrofolate + NADP+ <=> 5,10-Methenyltetrahydrofolate + NADPH (R01220, EC 1.5.1.5). Catalysed by methylenetetrahydrofolate dehydrogenase (NADP+) / methenyltetrahydrofolate cyclohydrolase: folD (TUM22923_09270).
(3) 5,10-Methenyltetrahydrofolate <=> 10-Formyltetrahydrofolate. 5,10-Methenyltetrahydrofolate + H2O <=> 10-Formyltetrahydrofolate + H+ (R01655, EC 3.5.4.9). Catalysed by methylenetetrahydrofolate dehydrogenase (NADP+) / methenyltetrahydrofolate cyclohydrolase: folD.
(4) 10-Formyltetrahydrofolate <=> Tetrahydrofolate. Reaction R00943.

[Reaction sequence 51 (genes listed for only part of it)]
(1) Pyruvate <=> (R)-2-Methylmalate. Reaction R07399.
(2) (R)-2-Methylmalate <=> 2-Methylmaleate. (R)-2-Methylmalate <=> 2-Methylmaleate + H2O (R03896, EC 4.2.1.35). Catalysed by 3-isopropylmalate/(R)-2-methylmalate dehydratase large subunit: leuC; 3-isopropylmalate/(R)-2-methylmalate dehydratase small subunit: leuD.
(3) 2-Methylmaleate <=> D-erythro-3-Methylmalate. 2-Methylmaleate + H2O <=> D-erythro-3-Methylmalate (R03898, EC 4.2.1.35). Catalysed by 3-isopropylmalate/(R)-2-methylmalate dehydratase large subunit: leuC; 3-isopropylmalate/(R)-2-methylmalate dehydratase small subunit: leuD.
(4) D-erythro-3-Methylmalate <=> 2-Oxobutanoate. 2-Oxobutanoate + CO2 + NADH + H+ <=> D-erythro-3-Methylmalate + NAD+ (R00994, EC 1.1.1.85). Catalysed by 3-isopropylmalate dehydrogenase: leuB.

[Reaction sequence 52 (genes listed for only part of it)]
(1) Glycine + NAD+ <=> ADP-5-ethyl-4-methylthiazole-2-carboxylate. Reaction R12026.
(2) ADP-5-ethyl-4-methylthiazole-2-carboxylate <=> 2-(2-Carboxy-4-methylthiazol-5-yl)ethyl phosphate. Reaction R10711.
(3) New starting compound: Aminoimidazole ribotide <=> 4-Amino-2-methyl-5-(phosphooxymethyl)pyrimidine. Aminoimidazole ribotide + S-Adenosyl-L-methionine <=> 4-Amino-2-methyl-5-(phosphooxymethyl)pyrimidine + 5'-Deoxyadenosine + L-Methionine + Formate + CO (R03472, EC 4.1.99.17). Catalysed by phosphomethylpyrimidine synthase: thiC (TUM22923_07800).
(4) 4-Amino-2-methyl-5-(phosphooxymethyl)pyrimidine <=> 4-Amino-5-hydroxymethyl-2-methylpyrimidine diphosphate. ATP + 4-Amino-2-methyl-5-(phosphooxymethyl)pyrimidine <=> ADP + 4-Amino-5-hydroxymethyl-2-methylpyrimidine diphosphate (R04509, EC 2.7.4.7). Catalysed by hydroxymethylpyrimidine/phosphomethylpyrimidine kinase: thiD (TUM22923_07750).
(5) 4-Amino-5-hydroxymethyl-2-methylpyrimidine diphosphate + 2-(2-Carboxy-4-methylthiazol-5-yl)ethyl phosphate <=> Thiamin monophosphate. Reaction R10712.
(6) Thiamin monophosphate <=> Thiamin diphosphate. ATP + Thiamin monophosphate <=> ADP + Thiamin diphosphate (R00617, EC 2.7.4.16). Catalysed by thiamine-monophosphate kinase: thiL (TUM22923_02190).

[Reaction sequence 53 (genes listed for only part of it)]
(1) L-Methionine <=> S-Adenosyl-L-methionine. Orthophosphate + Diphosphate + S-Adenosyl-L-methionine <=> ATP + L-Methionine + H2O (R00177, EC 2.5.1.6). Catalysed by S-adenosylmethionine synthetase: metK (TUM22923_17440).
(2) S-Adenosyl-L-methionine <=> S-Adenosyl-L-homocysteine. Reaction R04858.
(3) S-Adenosyl-L-homocysteine <=> L-Homocysteine. S-Adenosyl-L-homocysteine + H2O <=> Adenosine + L-Homocysteine (R00192, EC 3.13.2.1). Catalysed by adenosylhomocysteinase: ahcY (TUM22923_17430).
(4) L-Serine + L-Homocysteine <=> L-Cystathionine. Reaction R01290.

[Reaction sequence 54 (genes listed for only part of it)]
(1) Phosphoenolpyruvate <=> Oxaloacetate. Orthophosphate + Oxaloacetate <=> H2O + Phosphoenolpyruvate + CO2 (R00345, EC 4.1.1.31). Catalysed by phosphoenolpyruvate carboxylase: ppc (TUM22923_11520).
(2) Oxaloacetate <=> (S)-Malate. Reaction R00343.

The pathway described above: Metabolic pathways - Polynucleobacter sp. TUM22923
KEGG pathway polt01100
